Linoleate metabolism in Homo sapiens
Subsystem of ecModel (SysBioChalmers/EnzymeConstrained_humanModels), a genome-scale metabolic model of Homo sapiens. It holds 34 reactions and 10 genes.

- 13(S)-HPODE + H+ + NADPH → pmet_HMR_2441 in the cytosol. (arm), encoded by GPX7 or PRDX6 or GPX8 or GPX4 or GPX1.
- 4.1459e-07 prot_Q96SL4 [extracellular] + pmet_HMR_2441 [cytosol] → 13(S)-HODE [cytosol] + H2O [cytosol] + NADP+ [cytosol]. (No1), encoded by GPX7.
- 1.3275e-08 prot_P30041 [extracellular] + pmet_HMR_2441 [cytosol] → 13(S)-HODE [cytosol] + H2O [cytosol] + NADP+ [cytosol]. (No2), encoded by PRDX6.
- 4.1459e-07 prot_Q8TED1 [extracellular] + pmet_HMR_2441 [cytosol] → 13(S)-HODE [cytosol] + H2O [cytosol] + NADP+ [cytosol]. (No3), encoded by GPX8.
- 3.0525e-06 prot_P36969 [extracellular] + pmet_HMR_2441 [cytosol] → 13(S)-HODE [cytosol] + H2O [cytosol] + NADP+ [cytosol]. (No4), encoded by GPX4.
- 4.1459e-07 prot_P07203 [extracellular] + pmet_HMR_2441 [cytosol] → 13(S)-HODE [cytosol] + H2O [cytosol] + NADP+ [cytosol]. (No5), encoded by GPX1.
- H+ + linoleate + NADPH + O2 → pmet_HMR_2455 in the cytosol. (arm), encoded by CYP1B1 or CYP1A1 or CYP2U1 or CYP2S1.
- 2.1786e-05 prot_Q16678 [extracellular] + pmet_HMR_2455 [cytosol] → 9(10)-EpOME [cytosol] + H2O [cytosol] + NADP+ [cytosol]. (No1), encoded by CYP1B1.
- 9(10)-EpOME [cytosol] + H2O [cytosol] + 0.00020745 prot_P07099 [extracellular] → 9,10-hydroxyoctadec-12(Z)-enoate [cytosol]. (No1), encoded by EPHX1.
- 9,10-hydroxyoctadec-12(Z)-enoate [cytosol] + 0.00020745 prot_P07099 [extracellular] → 9(10)-EpOME [cytosol] + H2O [cytosol]. (reversible) (No1), encoded by EPHX1.
- 2.1786e-05 prot_P04798 [extracellular] + pmet_HMR_2455 [cytosol] → 9(10)-EpOME [cytosol] + H2O [cytosol] + NADP+ [cytosol]. (No2), encoded by CYP1A1.
- pmet_HMR_2455 [cytosol] + 2.1786e-05 prot_Q7Z449 [extracellular] → 9(10)-EpOME [cytosol] + H2O [cytosol] + NADP+ [cytosol]. (No3), encoded by CYP2U1.
- pmet_HMR_2455 [cytosol] + 2.1786e-05 prot_Q96SQ9 [extracellular] → 9(10)-EpOME [cytosol] + H2O [cytosol] + NADP+ [cytosol]. (No4), encoded by CYP2S1.
- H+ + linoleate + NADPH + O2 → pmet_HMR_2456 in the endoplasmic reticulum. (arm), encoded by CYP1B1 or CYP1A1 or CYP2U1 or CYP2S1.
- 2.1786e-05 prot_Q16678 [extracellular] + pmet_HMR_2456 [endoplasmic reticulum] → 9(10)-EpOME [endoplasmic reticulum] + H2O [endoplasmic reticulum] + NADP+ [endoplasmic reticulum]. (No1), encoded by CYP1B1.
- 9(10)-EpOME [endoplasmic reticulum] + H2O [endoplasmic reticulum] + 0.00020745 prot_P07099 [extracellular] → 9,10-hydroxyoctadec-12(Z)-enoate [endoplasmic reticulum]. (No1), encoded by EPHX1.
- 9,10-hydroxyoctadec-12(Z)-enoate [endoplasmic reticulum] + 0.00020745 prot_P07099 [extracellular] → 9(10)-EpOME [endoplasmic reticulum] + H2O [endoplasmic reticulum]. (reversible) (No1), encoded by EPHX1.
- 2.1786e-05 prot_P04798 [extracellular] + pmet_HMR_2456 [endoplasmic reticulum] → 9(10)-EpOME [endoplasmic reticulum] + H2O [endoplasmic reticulum] + NADP+ [endoplasmic reticulum]. (No2), encoded by CYP1A1.
- 2.1786e-05 prot_Q7Z449 [extracellular] + pmet_HMR_2456 [endoplasmic reticulum] → 9(10)-EpOME [endoplasmic reticulum] + H2O [endoplasmic reticulum] + NADP+ [endoplasmic reticulum]. (No3), encoded by CYP2U1.
- 2.1786e-05 prot_Q96SQ9 [extracellular] + pmet_HMR_2456 [endoplasmic reticulum] → 9(10)-EpOME [endoplasmic reticulum] + H2O [endoplasmic reticulum] + NADP+ [endoplasmic reticulum]. (No4), encoded by CYP2S1.
- H+ + linoleate + NADPH + O2 → pmet_HMR_2457 in the cytosol. (arm), encoded by CYP1B1 or CYP1A1 or CYP2U1 or CYP2S1.
- 2.1786e-05 prot_Q16678 [extracellular] + pmet_HMR_2457 [cytosol] → 12(13)-EpOME [cytosol] + H2O [cytosol] + NADP+ [cytosol]. (No1), encoded by CYP1B1.
- 12(13)-EpOME [cytosol] + H2O [cytosol] + 0.00020745 prot_P07099 [extracellular] → 12,13-hydroxyoctadec-9(z)-enoate [cytosol]. (No1), encoded by EPHX1.
- 12,13-hydroxyoctadec-9(z)-enoate [cytosol] + 0.00020745 prot_P07099 [extracellular] → 12(13)-EpOME [cytosol] + H2O [cytosol]. (reversible) (No1), encoded by EPHX1.
- 2.1786e-05 prot_P04798 [extracellular] + pmet_HMR_2457 [cytosol] → 12(13)-EpOME [cytosol] + H2O [cytosol] + NADP+ [cytosol]. (No2), encoded by CYP1A1.
- 2.1786e-05 prot_Q7Z449 [extracellular] + pmet_HMR_2457 [cytosol] → 12(13)-EpOME [cytosol] + H2O [cytosol] + NADP+ [cytosol]. (No3), encoded by CYP2U1.
- 2.1786e-05 prot_Q96SQ9 [extracellular] + pmet_HMR_2457 [cytosol] → 12(13)-EpOME [cytosol] + H2O [cytosol] + NADP+ [cytosol]. (No4), encoded by CYP2S1.
- H+ + linoleate + NADPH + O2 → pmet_HMR_2458 in the endoplasmic reticulum. (arm), encoded by CYP1B1 or CYP1A1 or CYP2U1 or CYP2S1.
- 2.1786e-05 prot_Q16678 [extracellular] + pmet_HMR_2458 [endoplasmic reticulum] → 12(13)-EpOME [endoplasmic reticulum] + H2O [endoplasmic reticulum] + NADP+ [endoplasmic reticulum]. (No1), encoded by CYP1B1.
- 12(13)-EpOME [endoplasmic reticulum] + H2O [endoplasmic reticulum] + 0.00020745 prot_P07099 [extracellular] → 12,13-hydroxyoctadec-9(z)-enoate [endoplasmic reticulum]. (No1), encoded by EPHX1.
- 12,13-hydroxyoctadec-9(z)-enoate [endoplasmic reticulum] + 0.00020745 prot_P07099 [extracellular] → 12(13)-EpOME [endoplasmic reticulum] + H2O [endoplasmic reticulum]. (reversible) (No1), encoded by EPHX1.
- 2.1786e-05 prot_P04798 [extracellular] + pmet_HMR_2458 [endoplasmic reticulum] → 12(13)-EpOME [endoplasmic reticulum] + H2O [endoplasmic reticulum] + NADP+ [endoplasmic reticulum]. (No2), encoded by CYP1A1.
- 2.1786e-05 prot_Q7Z449 [extracellular] + pmet_HMR_2458 [endoplasmic reticulum] → 12(13)-EpOME [endoplasmic reticulum] + H2O [endoplasmic reticulum] + NADP+ [endoplasmic reticulum]. (No3), encoded by CYP2U1.
- 2.1786e-05 prot_Q96SQ9 [extracellular] + pmet_HMR_2458 [endoplasmic reticulum] → 12(13)-EpOME [endoplasmic reticulum] + H2O [endoplasmic reticulum] + NADP+ [endoplasmic reticulum]. (No4), encoded by CYP2S1.

Genes: GPX7, PRDX6, GPX8, GPX4, GPX1, CYP1B1, CYP1A1, CYP2U1, CYP2S1, EPHX1